One subsystem of AGORA2 Pseudomonas aeruginosa PGPR2, a genome-scale metabolic model of Pseudomonas aeruginosa PGPR2, version 2.01: 9 reactions and 6 genes.
Reactions are grouped by the subsystem they have in other AGORA2 strains.

reaction | equation | compartment | EC | gene rule | PMID
Nitrogen:(NAD) oxidoreductase (N2O-forming) | proton + Nitrous oxide + Nicotinamide adenine dinucleotide - reduced → Water + Nitrogen + Nicotinamide adenine dinucleotide | cytoplasm | 1.7.2.4 | PGPR2_09615 | -
Cytochrome cd1 nitrite reductase (EC:1.7.2.1) | Ferricytochrome c + Water + Nitric oxide ⇌ Ferrocytochrome C + 2 proton + Nitrite | cytoplasm | 1.7.2.1 | 1328315.3.572_47.peg or 1328315.3.573_43.peg | -
nitric oxide dioxygenase | Nicotinamide adenine dinucleotide - reduced + 2 Nitric oxide + 2 O2 → proton + Nicotinamide adenine dinucleotide + 2 Nitrate | cytoplasm | 1.14.12.17 | 1328315.3.2445_88.peg | -
nitrate reductase NADH | proton + Nicotinamide adenine dinucleotide - reduced + Nitrate → Water + Nicotinamide adenine dinucleotide + Nitrite | cytoplasm | 1.7.1.1 | 1328315.3.3608_37.peg | -
nitrate reductase NADPH | proton + Nicotinamide adenine dinucleotide phosphate - reduced + Nitrate → Water + Nicotinamide adenine dinucleotide phosphate + Nitrite | cytoplasm | 1.7.1.3 | 1328315.3.3608_37.peg | -
nitric oxide dioxygenase | Nicotinamide adenine dinucleotide phosphate - reduced + 2 Nitric oxide + 2 O2 → proton + Nicotinamide adenine dinucleotide phosphate + 2 Nitrate | cytoplasm | 1.14.12.17 | 1328315.3.2445_88.peg | -
Ureidoglycolate hydrolase | Water + 2 proton + (-)-Ureidoglycolate → Carbon dioxide + glyoxylate + 2 Ammonium | cytoplasm | 3.5.3.19 | PGPR2_20380 | -
Nitrous-oxide:(acceptor) oxidoreductase (NO-forming), periplasmatic | Menaquinol 8 [cytoplasm] + 2 Nitric oxide [periplasm] ⇌ Water [periplasm] + Menaquinone 8 [cytoplasm] + Nitrous oxide [periplasm] | several | - | - | -
Nitrous-oxide reductase (Menaquinol), periplasmatic | Menaquinone 8 [cytoplasm] + Nitrous oxide [periplasm] → Water [periplasm] + Menaquinol 8 [cytoplasm] + Nitrogen [periplasm] | several | - | - | -

Subsystem: Nitrogen metabolism